1798.4 (emmamglass/ProbioticsAndWomensHealth): Riboflavin metabolism
Organism: Mycobacterium triviale
9 reactions and 9 genes.
The model file names no subsystems; reactions are grouped by the subsystem or pathway that their identifiers have in BiGG, VMH, KEGG or MetaCyc, so a group may be only a fragment of its pathway.
The model names genes by KEGG entries, such as mkr:MKOR_10560. These are probably homologs, not this organism's own genes.

1. 3,4-Dihydroxy-2-butanone 4-phosphate synthase (rxn32814_c), EC 4.1.99.12
   D-Ribulose5-phosphate => 3-4-dihydroxy-2-butanone4-phosphate + Formate + H+  (cytosol)
   Genes: mkr:MKOR_10560

2. 5-amino-6-(D-ribitylamino)uracil butanedionetransferase (rxn32021_c), EC 2.5.1.78
   4--1-D-Ribitylamino-5-aminouracil + 3-4-dihydroxy-2-butanone4-phosphate => 6-7-Dimethyl-8--1-D-ribityllumazine + 2 H2O + Phosphate + H+  (cytosol)
   Genes: mjd:JDM601_2284

3. 6,7-Dimethyl-8-(1-D-ribityl)lumazine:6,7-dimethyl-8-(1-D-ribityl) (rxn32591_c), EC 2.5.1.9
   H+ + 2 6-7-Dimethyl-8--1-D-ribityllumazine => Riboflavin + 4--1-D-Ribitylamino-5-aminouracil  (cytosol)
   Genes: mkr:MKOR_10580

4. ATP:riboflavin 5'-phosphotransferase (rxn32424_c), EC 2.7.1.26
   Riboflavin + ATP <=> ADP + FMN  (cytosol)
   Genes: sbr:SY1_23010 or mkr:MKOR_15930

5. ATP:FMN adenylyltransferase (rxn33129_c), EC 2.7.7.2
   ATP + FMN => PPi + FAD  (cytosol)
   Genes: sbr:SY1_23010 or mkr:MKOR_15930

6. GTP 7,8-8,9-dihydrolase (diphosphate-forming) (rxn32287_c), EC 3.5.4.25
   3 H2O + GTP => 2,5-Diamino-6-(5'-phosphoribosylamino)-4-pyrimidineone + PPi + Formate + 3 H+  (cytosol)
   Genes: mkr:MKOR_10560 or arn:CGK93_10245

7. 2,5-Diamino-6-hydroxy-4-(5-phosphoribosylamino)-pyrimidine 2-aminohydrolase (rxn32932_c), EC 3.5.4.26
   H2O + H+ + 2,5-Diamino-6-(5'-phosphoribosylamino)-4-pyrimidineone => 5-Amino-6--5-phosphoribosylaminouracil + NH3  (cytosol)
   Genes: mter:4434518_02207

8. 5-Amino-6-(5-Phosphoribitylamino)Uracil:Nadp+ 1'-Oxidoreductase (rxn33143_c), EC 1.1.1.193
   5-Amino-6--5-phosphoribitylaminouracil + NADP <=> NADPH + H+ + 5-Amino-6--5-phosphoribosylaminouracil  (cytosol)
   Genes: mter:4434518_02207 or sco:SCO6058

9. 5-amino-6-(5-phosphoribitylamino)uracil phosphatase (rxn31834_c), EC 3.1.3.-, 3.1.3.104
   H2O + 5-Amino-6--5-phosphoribitylaminouracil => Phosphate + 4--1-D-Ribitylamino-5-aminouracil  (cytosol)
   Genes: bag:Bcoa_0368

Genes: mkr:MKOR_10560, arn:CGK93_10245, mter:4434518_02207, sco:SCO6058, sbr:SY1_23010, mkr:MKOR_15930, mjd:JDM601_2284, mkr:MKOR_10580, bag:Bcoa_0368